Lactobacillus plantarum strain 1 (Tjmoutinho/Lactobacillus): Pentose phosphate pathway
Organism: Lactiplantibacillus plantarum
13 reactions and 19 genes.
The model file names no subsystems; reactions are grouped by the subsystem or pathway that their identifiers have in BiGG, VMH, KEGG or MetaCyc, so a group may be only a fragment of its pathway.

reaction | equation | compartment | EC | gene rule | PMID
rxn00772_c: ATP:D-ribose 5-phosphotransferase | ATP + D-Ribose <-> ADP + H+ + ribose-5-phosphate | cytosol | 2.7.1.15 | 1590_._271_._peg_._2103 or 1590_._271_._peg_._44 | -
rxn00770_c: ATP:D-ribose-5-phosphate diphosphotransferase | ATP + ribose-5-phosphate <-> AMP + H+ + PRPP | cytosol | 2.7.6.1 | 1590_._271_._peg_._2029 or 1590_._271_._peg_._502 | -
rxn01200_c: Sedoheptulose-7-phosphate:D-glyceraldehyde-3-phosphate glycolaldehyde transferase | Glyceraldehyde3-phosphate + Sedoheptulose7-phosphate <-> ribose-5-phosphate + D-Xylulose5-phosphate | cytosol | 2.2.1.1 | 1590_._271_._peg_._1075 or 1590_._271_._peg_._3153 | -
rxn00778_c: D-Ribose 1,5-phosphomutase | Ribose 1-phosphate <-> ribose-5-phosphate | cytosol | 5.4.2.2, 5.4.2.7 | 1590_._271_._peg_._133 or 1590_._271_._peg_._96 | -
rxn01116_c: D-Ribulose-5-phosphate 3-epimerase | D-Ribulose5-phosphate <-> D-Xylulose5-phosphate | cytosol | 5.1.3.1 | 1590_._271_._peg_._1566 or 1590_._271_._peg_._1174 | -
rxn01187_c: D-Xylulose 5-phosphate D-glyceraldehyde-3-phosphate-lyase (adding phosphate; acetyl-phosphate-forming) | Phosphate + D-Xylulose5-phosphate -> H2O + Glyceraldehyde3-phosphate + Acetylphosphate | cytosol | 4.1.2.22, 4.1.2.9 | 1590_._271_._peg_._2424 or 1590_._271_._peg_._3165 | -
rxn01333_c: sedoheptulose-7-phosphate:D-glyceraldehyde-3-phosphate glyceronetransferase | Glyceraldehyde3-phosphate + Sedoheptulose7-phosphate <-> D-fructose-6-phosphate + D-Erythrose4-phosphate | cytosol | 2.2.1.2 | 1590_._271_._peg_._3154 | -
rxn01123_c: ATP:2-dehydro-3-deoxy-D-gluconate 6-phosphotransferase | ATP + 2-keto-3-deoxygluconate <-> ADP + H+ + 2-Keto-3-deoxy-6-phosphogluconate | cytosol | 2.7.1.178, 2.7.1.45 | 1590_._271_._peg_._175 | -
rxn01987_c: Deoxyribokinase | ADP + H+ + deoxyribose-5-phosphate <-> ATP + Thyminose | cytosol | 2.7.1.15 | 1590_._271_._peg_._2103 or 1590_._271_._peg_._44 | -
rxn01275_c: ATP:D-Gluconate 6-phosphotransferase | ATP + GLCN <-> ADP + H+ + 6-Phospho-D-gluconate | cytosol | 2.7.1.12 | 1590_._271_._peg_._1228 or 1590_._271_._peg_._1228 | -
rxn01115_c: 6-Phospho-D-gluconate:NADP+ 2-oxidoreductase (decarboxylating) | NADP + 6-Phospho-D-gluconate -> NADPH + CO2 + D-Ribulose5-phosphate | cytosol | 1.1.1.351, 1.1.1.44 | 1590_._271_._peg_._1229 or 1590_._271_._peg_._1494 | -
rxn01975_c: beta-D-Glucose-6-phosphate:NADP+ 1-oxoreductase | NADP + beta-D-Glucose 6-phosphate <-> NADPH + H+ + 6-phospho-D-glucono-1-5-lactone | cytosol | 1.1.1.49 | 1590_._271_._peg_._2442 | -
rxn01476_c: 6-Phospho-D-glucono-1,5-lactone lactonohydrolase | H2O + 6-phospho-D-glucono-1-5-lactone -> H+ + 6-Phospho-D-gluconate | cytosol | 3.1.1.31 | 1590_._271_._peg_._2072 | -

Genes: 1590_._271_._peg_._2103, 1590_._271_._peg_._44, 1590_._271_._peg_._175, 1590_._271_._peg_._1566, 1590_._271_._peg_._1174, 1590_._271_._peg_._2072, 1590_._271_._peg_._3154, 1590_._271_._peg_._2029, 1590_._271_._peg_._502, 1590_._271_._peg_._1229, 1590_._271_._peg_._1494, 1590_._271_._peg_._2424, 1590_._271_._peg_._3165, 1590_._271_._peg_._1075, 1590_._271_._peg_._3153, 1590_._271_._peg_._1228, 1590_._271_._peg_._2442, 1590_._271_._peg_._133, 1590_._271_._peg_._96